Acetobacter_aceti_SEED_model (sandialabs/RetSynth): genome-scale metabolic model of Acetobacter aceti
File Acetobacter_aceti.xml in the GitHub repository sandialabs/RetSynth.

The model has 429 reactions, 512 metabolites and 0 genes. Metabolites by compartment: cytosol_0 362, extracellular_0 150.
The model file names no subsystems; reactions are grouped by the subsystem or pathway that their identifiers have in BiGG, VMH, KEGG or MetaCyc, so a group may be only a fragment of its pathway.

Subsystems (reactions, genes):
- Reactions with no subsystem: 148, 0
- Transport: 76, 0
- Exchange and demand reactions: 75, 0
- Porphyrin and chlorophyll metabolism: 26, 0
- Ubiquinone and other terpenoid-quinone biosynthesis: 9, 0
- Pyrimidine metabolism: 7, 0
- Purine metabolism: 6, 0
- Amino sugar and nucleotide sugar metabolism: 6, 0
- Valine, leucine and isoleucine degradation: 4, 0
- Terpenoid backbone biosynthesis: 4, 0
- Lysine biosynthesis: 3, 0
- Nicotinate and nicotinamide metabolism: 3, 0
- Glycerophospholipid metabolism: 3, 0
- Starch and sucrose metabolism: 3, 0
- One carbon pool by folate: 3, 0
- Peptidoglycan biosynthesis: 3, 0
- Fatty acid biosynthesis: 3, 0
- Glycine, serine and threonine metabolism: 3, 0
- Glutathione metabolism: 3, 0
- Valine, leucine and isoleucine biosynthesis: 2, 0
- Vitamin B6 metabolism: 2, 0
- Nitrogen metabolism: 2, 0
- Sulfur metabolism: 2, 0
- Pantothenate and CoA biosynthesis: 2, 0
- Phenylalanine, tyrosine and tryptophan biosynthesis: 2, 0
- superpathway of chorismate metabolism: 2, 0
- Citrate cycle (TCA cycle): 2, 0
- Riboflavin metabolism: 2, 0
- Glycolysis / Gluconeogenesis: 2, 0
- D-Glutamine and D-glutamate metabolism: 2, 0
- Pyruvate metabolism: 2, 0
- Arginine and proline metabolism: 1, 0
- aminopropanol phosphate biosynthesis II: 1, 0
- Tropane, piperidine and pyridine alkaloid biosynthesis: 1, 0
- Lysine degradation: 1, 0
- Thiamine metabolism: 1, 0
- superpathway of fatty acid biosynthesis initiation (E. coli): 1, 0
- Synthesis and degradation of ketone bodies: 1, 0
- Butanoate metabolism: 1, 0
- Cysteine and methionine metabolism: 1, 0
- L-leucine degradation I: 1, 0
- Fatty Acid Degradation: 1, 0
- poly(ribitol phosphate) wall teichoic acid biosynthesis I (B. subtilis): 1, 0
- L-isoleucine degradation I: 1, 0
- enterobacterial common antigen biosynthesis: 1, 0
- Phenylalanine metabolism: 1, 0
- D-Alanine metabolism: 1, 0
- trehalose biosynthesis I: 1, 0

Biomass reaction GramPositiveBiomass auto biomass: 0.00180606 Stearoyllipoteichoic acid (n=24), linked, glucose substituted + 0.00858713 Dianteisoheptadecanoylphosphatidylglycerol + 0.00793966 FAD + 0.00793966 2-Demethylmenaquinone 8 + 0.270429 L-Isoleucine + 0.409331 Glycine + 0.00858713 Diisoheptadecanoylphosphatidylethanolamine + 0.00793966 NADP + 0.267561 L-Alanine + Protein biosynthesis + 0.056954 L-Cysteine + 0.00858713 Diisoheptadecanoylphosphatidylglycerol + 0.00793966 Zn2+ + 37.16 H2O + 0.00180606 Anteisoheptadecanoyllipoteichoic acid (n=24), linked, unsubstituted + 0.113498 L-Methionine + 0.176189 L-Phenylalanine + 0.0150121 dGTP + 0.00180606 Peptidoglycan polymer (n subunits) + 0.11104 L-Tyrosine + 0.00793966 CoA + 0.00858713 Dianteisoheptadecanoylphosphatidylethanolamine + 0.00793966 Siroheme + 0.0424026 GTP + 0.00793966 Cl- + 0.00793966 5-Methyltetrahydrofolate + 0.161028 L-Proline + 0.0282247 UTP + 0.00793966 Tetrahydrofolate + 0.00793966 Cu2+ + 0.307716 L-Valine + 0.00858713 Stearoylcardiolipin (B. subtilis) + 0.00180606 Isoheptadecanoyllipoteichoic acid (n=24), linked, glucose substituted + 0.00793966 10-Formyltetrahydrofolate + 0.00180606 glycerol teichoic acid (n=45), linked, glucose substituted + 0.00180606 Isoheptadecanoyllipoteichoic acid (n=24), linked, D-alanine substituted + 0.34746 L-Leucine + 0.00793966 Spermidine + 0.00793966 Mn2+ + 0.00180606 Anteisoheptadecanoyllipoteichoic acid (n=24), linked, glucose substituted + 0.00793966 Mg + 0.148326 L-Aspartate + 0.186842 L-Threonine + 0.323695 L-Lysine + 0.00793966 Putrescine + 0.00793966 Sulfate + 0.00858713 Phosphatidylglycerol dioctadecanoyl + 0.00858713 Isoheptadecanoylcardiolipin (B. subtilis) + 0.0819482 L-Histidine + 0.0544956 L-Tryptophan + RNA transcription + 0.00793966 TPP + 0.148326 L-Asparagine + 0.00180606 Bactoprenyl diphosphate + 0.216753 L-Serine + 0.261005 L-Glutamine + DNA replication + 0.00180606 Anteisoheptadecanoyllipoteichoic acid (n=24), linked, D-alanine substituted + 0.00180606 Stearoyllipoteichoic acid (n=24), linked, D-alanine substituted + 0.00793966 Riboflavin + 0.00180606 Isoheptadecanoyllipoteichoic acid (n=24), linked, N-acetyl-D-glucosamine + 0.00793966 Ca2+ + 0.0150121 dCTP + 0.00793966 Fe2+ + 0.00180606 Stearoyllipoteichoic acid (n=24), linked, N-acetyl-D-glucosamine + 0.00858713 Anteisoheptadecanoylcardiolipin (B. subtilis) + 0.00793966 GSH + 0.00180606 Stearoyllipoteichoic acid (n=24), linked, unsubstituted + 0.00793966 Pyridoxal phosphate + 0.00793966 NAD + 0.00180606 tcam + 0.00793966 Calomide + 0.00793966 Menaquinone 8 + 0.0118597 TTP + 0.00793966 Co2+ + 0.00793966 K+ + 0.0118597 dATP + 0.00793966 Ubiquinone-8 + 0.00180606 glycerol teichoic acid (n=45), linked, D-ala substituted + 41.2914 ATP + 0.00793966 fe3 + 0.00793966 ACP + 0.00793966 S-Adenosyl-L-methionine + 0.0261242 CTP + 0.00180606 Anteisoheptadecanoyllipoteichoic acid (n=24), linked, N-acetyl-D-glucosamine + 0.00858713 phosphatidylethanolamine dioctadecanoyl + 0.193398 L-Arginine + 0.00180606 glycerol teichoic acid (n=45), linked, unsubstituted + 0.00793966 Heme + 0.00180606 Isoheptadecanoyllipoteichoic acid (n=24), linked, unsubstituted + 0.261005 L-Glutamate => 41.257 ADP + 0.00722423 Peptidoglycan polymer (n-1 subunits) + 0.00793966 Dimethylbenzimidazole + 41.257 H+ + 0.00793966 Cobinamide + 0.00793966 apo-ACP + Biomass + 0.18489 PPi + 41.2491 Phosphate